De Novo Triacylglycerol Biosynthesis TG(22:4(7Z,10Z,13Z,16Z)/20:0/22:4(7Z,10Z,13Z,16Z)) (PW159159)

Organism: Bos taurus
Category: Metabolic
Propagated by homology from PW026126

Summary:
A triglyceride (TG, triacylglycerol, TAG, or triacylglyceride) is an ester derived from glycerol and three fatty acids. Triglycerides are the main constituents of body fat in humans and other animals, as well as vegetable fat. They are also present in the blood to enable the bidirectional transference of adipose fat and blood glucose from the liver, and are a major component of human skin oils. (Wikipedia) De novo biosynthesis of triglycerides is also known as the phosphatidic acid pathway, and it is mainly associated with the liver and adipose tissue. All membrane-localized enzymes are coloured dark green in the image. First, dihydroxyacetone phosphate (or glycerone phosphate) from glycolysis is used by the cytosolic enzyme glycerol-3-phosphate dehydrogenase [NAD(+)] to synthesize sn-glycerol 3-phosphate. Second, the mitochondrial outer membrane enzyme glycerol-3-phosphate acyltransferase esterifies an acyl-group to the sn-1 position of sn-glycerol 3-phosphate to form 1-acyl-sn-glycerol 3-phosphate (lysophosphatidic acid or LPA). The next three steps are localized to the endoplasmic reticulum membrane. The enzyme 1-acyl-sn-glycerol-3-phosphate acyltransferase converts LPA into phosphatidic acid (1,2-diacyl-sn-glycerol 3-phosphate) by esterifying an acyl-group to the sn-2 position of the glycerol backbone. Next, magnesium-dependent phosphatidate phosphatase catalyzes the conversion of phosphatidic acid into diacylglycerol. Last, the enzyme diacylglycerol O-acyltransferase synthesizes triacylglycerol from diacylglycerol and a fatty acyl-CoA.

Proteins:
Glycerol-3-phosphate dehydrogenase [NAD(+)], cytoplasmic (GPD1, Q5EA88)

Metabolites:
Adrenoyl-CoA; Coenzyme A; DG(22:4(7Z,10Z,13Z,16Z)/20:0/0:0); Dihydroxyacetone phosphate; Eicosanoyl-CoA; Glycerol 3-phosphate; Hydrogen Ion; LysoPA(22:4(7Z,10Z,13Z,16Z)/0:0); NAD; NADH; PA(22:4(7Z,10Z,13Z,16Z)/20:0); Phosphate; TG(22:4(7Z,10Z,13Z,16Z)/20:0/22:4(7Z,10Z,13Z,16Z)); Water

Reactions among these elements:
1. Dihydroxyacetone phosphate + NADH => Glycerol 3-phosphate + NAD; catalyst: Glycerol-3-phosphate dehydrogenase [NAD(+)], cytoplasmic (GPD1)
2. Adrenoyl-CoA + Glycerol 3-phosphate => Coenzyme A + LysoPA(22:4(7Z,10Z,13Z,16Z)/0:0); catalyst: Glycerol-3-phosphate acyltransferase (GNPAT)
3. LysoPA(22:4(7Z,10Z,13Z,16Z)/0:0) + Eicosanoyl-CoA => Coenzyme A + PA(22:4(7Z,10Z,13Z,16Z)/20:0); catalyst: 1-Acyl-sn-glycerol-3-phosphate acyltransferase
4. PA(22:4(7Z,10Z,13Z,16Z)/20:0) + Water => DG(22:4(7Z,10Z,13Z,16Z)/20:0/0:0) + Phosphate; catalyst: Phosphatidate phosphatase
5. DG(22:4(7Z,10Z,13Z,16Z)/20:0/0:0) + Adrenoyl-CoA => TG(22:4(7Z,10Z,13Z,16Z)/20:0/22:4(7Z,10Z,13Z,16Z)) + Coenzyme A; catalyst: Diacylglycerol O-acyltransferase